Tetrahydrobiopterin metabolism in Bacillus amyloliquefaciens FZB42
Subsystem of AGORA2 Bacillus amyloliquefaciens FZB42, a genome-scale metabolic model of Bacillus amyloliquefaciens FZB42, version 2.01. It holds 3 reactions and 5 genes.

1. 6, 7-Dihydropteridine Reductase, EC 1.5.1.34
   6,7-dihydrobiopterin + proton + Nicotinamide adenine dinucleotide - reduced => Nicotinamide adenine dinucleotide + 5,6,7,8-tetrahydrobiopterin  (cytosol)
   Genes: sucA or RBAM_RS18835 or RBAM_RS03990 or RBAM_RS01445

2. GTP Cyclohydrolase I, EC 3.5.4.16
   GTP + Water => 7,8-dihydroneopterin 3-triphosphate(4-) + Formate + proton  (cytosol)
   Genes: 326423.5.2110_1.peg

3. NADPH:6, 7-Dihydropteridine Oxidoreductase Ec:1.5.1.34
   6,7-dihydrobiopterin + proton + Nicotinamide adenine dinucleotide phosphate - reduced => Nicotinamide adenine dinucleotide phosphate + 5,6,7,8-tetrahydrobiopterin  (cytosol)
   Genes: RBAM_RS18835 or RBAM_RS03990 or sucA or RBAM_RS01445